AGORA2 Escherichia coli FDA505: Transport, periplasmatic (part 5 of 6)
Organism: Escherichia coli FDA505
1139 reactions.

- ATP [cytosol] + H2O [cytosol] + 3-(n-Morpholino)Propanesulfonic Acid [periplasm] → ADP [cytosol] + H+ [cytosol] + 3-(n-Morpholino)Propanesulfonic Acid [cytosol] + phosphate [cytosol]. MOPS transport via ABC system, periplasmatic, no gene assigned.
- Menaquinone 7 [cytosol] → Menaquinone 7 [periplasm]. Menaquinone 7 secretion, periplasmatic, no gene assigned.
- Menaquinone 7 [extracellular space] ⇌ Menaquinone 7 [periplasm]. Menaquinone 7 diffusion extracellular to periplasm, no gene assigned.
- Morphine 3-Glucuronide [extracellular space] ⇌ Morphine 3-Glucuronide [periplasm]. Morphine 3-Glucuronide diffusion extracellular to periplasm, no gene assigned.
- H+ [periplasm] + Morphine 3-Glucuronide [periplasm] → H+ [cytosol] + Morphine 3-Glucuronide [cytosol]. Glucuronate transport in via proton symport Morphine 3-Glucuronide, periplasmatic, no gene assigned.
- Morphine 6-Glucuronide [extracellular space] ⇌ Morphine 6-Glucuronide [periplasm]. Morphine 6-Glucuronide diffusion extracellular to periplasm, no gene assigned.
- H+ [periplasm] + Morphine 6-Glucuronide [periplasm] → H+ [cytosol] + Morphine 6-Glucuronide [cytosol]. Glucuronate transport in via proton symport Morphine 6-Glucuronide, periplasmatic, no gene assigned.
- Morphine [cytosol] → Morphine [periplasm]. beta-glucuronidase reaction product export Morphine, periplasmatic, no gene assigned.
- Morphine [extracellular space] ⇌ Morphine [periplasm]. Morphine diffusion extracellular to periplasm, no gene assigned.
- methanesulfonate [extracellular space] ⇌ methanesulfonate [periplasm]. methanesulfonate diffusion extracellular to periplasm, no gene assigned.
- ATP [cytosol] + H2O [cytosol] + methanesulfonate [periplasm] → ADP [cytosol] + H+ [cytosol] + methanesulfonate [cytosol] + phosphate [cytosol]. methanesulfonate transport via ABC system (periplasm), periplasmatic, no gene assigned.
- 5-Methyltetrahydrofolate [cytosol] → 5-Methyltetrahydrofolate [periplasm]. Transport of Thf, Extracellular , periplasmatic, no gene assigned.
- Metronidazole Beta-D-Glucuronide [extracellular space] ⇌ Metronidazole Beta-D-Glucuronide [periplasm]. Metronidazole Beta-D-Glucuronide diffusion extracellular to periplasm, no gene assigned.
- H+ [periplasm] + Metronidazole Beta-D-Glucuronide [periplasm] → H+ [cytosol] + Metronidazole Beta-D-Glucuronide [cytosol]. Glucuronate transport in via proton symport Metronidazole Beta-D-Glucuronide, periplasmatic, no gene assigned.
- Metronidazole [cytosol] → Metronidazole [periplasm]. beta-glucuronidase reaction product export Metronidazole, periplasmatic, no gene assigned.
- Metronidazole [extracellular space] ⇌ Metronidazole [periplasm]. Metronidazole diffusion extracellular to periplasm, no gene assigned.
- Sodium [extracellular space] ⇌ Sodium [periplasm]. Sodium diffusion extracellular to periplasm, no gene assigned.
- H+ [cytosol] + Nicotinate [cytosol] ⇌ H+ [periplasm] + Nicotinate [periplasm]. Nicotinic acid transport by proton symport reversible, periplasmatic, no gene assigned.
- Nicotinate [extracellular space] ⇌ Nicotinate [periplasm]. Nicotinate diffusion extracellular to periplasm, no gene assigned.
- H+ [periplasm] + Sodium [cytosol] ⇌ H+ [cytosol] + Sodium [periplasm]. Sodium Proton Antiporter (H:Na Is 1:1), periplasmatic, no gene assigned.
- H+ [cytosol] + Nicotinamide [cytosol] ⇌ H+ [periplasm] + Nicotinamide [periplasm]. Nicotinamide transport by proton symport reversible, periplasmatic, no gene assigned.
- Nicotinamide [extracellular space] ⇌ Nicotinamide [periplasm]. Nicotinamide diffusion extracellular to periplasm, no gene assigned.
- Nitrosochloramphenicol [extracellular space] ⇌ Nitrosochloramphenicol [periplasm]. Nitrosochloramphenicol diffusion extracellular to periplasm, no gene assigned.
- Ammonium [periplasm] ⇌ Ammonium [cytosol]. Transport of Ammonium ion, periplasmatic, no gene assigned.
- Ammonium [extracellular space] ⇌ Ammonium [periplasm]. Ammonium diffusion extracellular to periplasm, no gene assigned.
- NMN [extracellular space] ⇌ NMN [periplasm]. NMN diffusion extracellular to periplasm, no gene assigned.
- NMN [periplasm] → NMN [cytosol]. NMN permease, periplasmatic, no gene assigned.
- Nitrite [extracellular space] ⇌ Nitrite [periplasm]. Nitrite diffusion extracellular to periplasm, no gene assigned.
- H+ [periplasm] + Nitrite [periplasm] → H+ [cytosol] + Nitrite [cytosol]. nitrite transport in via proton symport, irreversible, periplasmatic, no gene assigned.
- Nitrite [cytosol] + Nitrate [periplasm] → Nitrite [periplasm] + Nitrate [cytosol]. nitrate transport in via nitrite antiport, periplasmatic, no gene assigned.
- Nitrate [extracellular space] ⇌ Nitrate [periplasm]. Nitrate diffusion extracellular to periplasm, no gene assigned.
- ATP [cytosol] + H2O [cytosol] + Nitrate [periplasm] → ADP [cytosol] + H+ [cytosol] + Nitrate [cytosol] + phosphate [cytosol]. nitrate transport via ABC system, periplasmatic (EC 3.6.3.26), no gene assigned.
- H+ [periplasm] + Nitrate [periplasm] → H+ [cytosol] + Nitrate [cytosol]. nitrate transport in via proton symport, periplasmatic, no gene assigned.
- Nisoldipine (M5) Glucuronide [extracellular space] ⇌ Nisoldipine (M5) Glucuronide [periplasm]. Nisoldipine (M5) Glucuronide diffusion extracellular to periplasm, no gene assigned.
- H+ [periplasm] + Nisoldipine (M5) Glucuronide [periplasm] → H+ [cytosol] + Nisoldipine (M5) Glucuronide [cytosol]. Glucuronate transport in via proton symport Nisoldipine (M5) Glucuronide, periplasmatic, no gene assigned.
- Nisoldipine (M5) [cytosol] → Nisoldipine (M5) [periplasm]. beta-glucuronidase reaction product export Nisoldipine (M5), periplasmatic, no gene assigned.
- Nisoldipine (M5) [extracellular space] ⇌ Nisoldipine (M5) [periplasm]. Nisoldipine (M5) diffusion extracellular to periplasm, no gene assigned.
- Norverapamil Glucuronide [extracellular space] ⇌ Norverapamil Glucuronide [periplasm]. Norverapamil Glucuronide diffusion extracellular to periplasm, no gene assigned.
- H+ [periplasm] + Norverapamil Glucuronide [periplasm] → H+ [cytosol] + Norverapamil Glucuronide [cytosol]. Glucuronate transport in via proton symport Norverapamil Glucuronide, periplasmatic, no gene assigned.
- Norverapamil [extracellular space] ⇌ Norverapamil [periplasm]. Norverapamil diffusion extracellular to periplasm, no gene assigned.
- Nitrazepam, Benzalin, Neozepam [extracellular space] ⇌ Nitrazepam, Benzalin, Neozepam [periplasm]. Nitrazepam, Benzalin, Neozepam diffusion extracellular to periplasm, no gene assigned.
- N-Hydroxylated Phenacetin Glucuronide [extracellular space] ⇌ N-Hydroxylated Phenacetin Glucuronide [periplasm]. N-Hydroxylated Phenacetin Glucuronide diffusion extracellular to periplasm, no gene assigned.
- N-Hydroxylated Phenacetin Glucuronide [periplasm] + H+ [periplasm] → N-Hydroxylated Phenacetin Glucuronide [cytosol] + H+ [cytosol]. Glucuronate transport in via proton symport N-Hydroxylated Phenacetin Glucuronide, periplasmatic, no gene assigned.
- N-Hydroxylated Phenacetin [cytosol] → N-Hydroxylated Phenacetin [periplasm]. beta-glucuronidase reaction product export N-Hydroxylated Phenacetin, periplasmatic, no gene assigned.
- N-Hydroxylated Phenacetin [extracellular space] ⇌ N-Hydroxylated Phenacetin [periplasm]. N-Hydroxylated Phenacetin diffusion extracellular to periplasm, no gene assigned.
- O2 [periplasm] → O2 [cytosol]. O2 transport in via diffusion, periplasmatic, no gene assigned.
- O2 [extracellular space] ⇌ O2 [periplasm]. O2 diffusion extracellular to periplasm, no gene assigned.
- octadecanoate (n-C18:0) [extracellular space] ⇌ octadecanoate (n-C18:0) [periplasm]. octadecanoate (n-C18:0) diffusion extracellular to periplasm, no gene assigned.
- H+ [periplasm] + octadecanoate (n-C18:0) [periplasm] → H+ [cytosol] + octadecanoate (n-C18:0) [cytosol]. Octadecanoate transport via proton symport, periplasmatic, no gene assigned.
- O-Desmethylepigalantamine Glucuronide [extracellular space] ⇌ O-Desmethylepigalantamine Glucuronide [periplasm]. O-Desmethylepigalantamine Glucuronide diffusion extracellular to periplasm, no gene assigned.
- H+ [periplasm] + O-Desmethylepigalantamine Glucuronide [periplasm] → H+ [cytosol] + O-Desmethylepigalantamine Glucuronide [cytosol]. Glucuronate transport in via proton symport O-Desmethylepigalantamine Glucuronide, periplasmatic, no gene assigned.
- O-Desmethylepigalantamine [cytosol] → O-Desmethylepigalantamine [periplasm]. beta-glucuronidase reaction product export O-Desmethylepigalantamine, periplasmatic, no gene assigned.
- O-Desmethylepigalantamine [extracellular space] ⇌ O-Desmethylepigalantamine [periplasm]. O-Desmethylepigalantamine diffusion extracellular to periplasm, no gene assigned.
- O-Desmethylgalantamine Glucuronide [extracellular space] ⇌ O-Desmethylgalantamine Glucuronide [periplasm]. O-Desmethylgalantamine Glucuronide diffusion extracellular to periplasm, no gene assigned.
- H+ [periplasm] + O-Desmethylgalantamine Glucuronide [periplasm] → H+ [cytosol] + O-Desmethylgalantamine Glucuronide [cytosol]. Glucuronate transport in via proton symport O-Desmethylgalantamine Glucuronide, periplasmatic, no gene assigned.
- O-Desmethylgalantamine [cytosol] → O-Desmethylgalantamine [periplasm]. beta-glucuronidase reaction product export O-Desmethylgalantamine, periplasmatic, no gene assigned.
- O-Desmethylgalantamine [extracellular space] ⇌ O-Desmethylgalantamine [periplasm]. O-Desmethylgalantamine diffusion extracellular to periplasm, no gene assigned.
- Etravarine Monohydroxylated Glucuronide (M7) [extracellular space] ⇌ Etravarine Monohydroxylated Glucuronide (M7) [periplasm]. Etravarine Monohydroxylated Glucuronide (M7) diffusion extracellular to periplasm, no gene assigned.
- H+ [periplasm] + Etravarine Monohydroxylated Glucuronide (M7) [periplasm] → H+ [cytosol] + Etravarine Monohydroxylated Glucuronide (M7) [cytosol]. Glucuronate transport in via proton symport Etravarine Monohydroxylated Glucuronide (M7), periplasmatic, no gene assigned.
- Etravarine Monohydroxylated (M1, M2, M3) [cytosol] → Etravarine Monohydroxylated (M1, M2, M3) [periplasm]. beta-glucuronidase reaction product export Etravarine Monohydroxylated (M1  M2  M3), periplasmatic, no gene assigned.
- Etravarine Monohydroxylated (M1, M2, M3) [extracellular space] ⇌ Etravarine Monohydroxylated (M1, M2, M3) [periplasm]. Etravarine Monohydroxylated (M1, M2, M3) diffusion extracellular to periplasm, no gene assigned.
- Phenobarbital O-Glucuronide [extracellular space] ⇌ Phenobarbital O-Glucuronide [periplasm]. Phenobarbital O-Glucuronide diffusion extracellular to periplasm, no gene assigned.
- H+ [periplasm] + Phenobarbital O-Glucuronide [periplasm] → H+ [cytosol] + Phenobarbital O-Glucuronide [cytosol]. Glucuronate transport in via proton symport Phenobarbital O-Glucuronide, periplasmatic, no gene assigned.
- P-Hydroxyphenobarbital [cytosol] → P-Hydroxyphenobarbital [periplasm]. beta-glucuronidase reaction product export P-Hydroxyphenobarbital, periplasmatic, no gene assigned.
- P-Hydroxyphenobarbital [extracellular space] ⇌ P-Hydroxyphenobarbital [periplasm]. P-Hydroxyphenobarbital diffusion extracellular to periplasm, no gene assigned.
- oxalate(2-) [cytosol] → oxalate(2-) [periplasm]. Oxalate secretion by diffusion, periplasmatic, no gene assigned.
- oxalate(2-) [extracellular space] ⇌ oxalate(2-) [periplasm]. oxalate(2-) diffusion extracellular to periplasm, no gene assigned.
- phenylacetate [extracellular space] ⇌ phenylacetate [periplasm]. phenylacetate diffusion extracellular to periplasm, no gene assigned.
- H+ [periplasm] + phenylacetate [periplasm] ⇌ H+ [cytosol] + phenylacetate [cytosol]. phenylacetate transport in via proton symporter, periplasmatic, no gene assigned.
- Lead [extracellular space] ⇌ Lead [periplasm]. Lead diffusion extracellular to periplasm, no gene assigned.
- ATP [cytosol] + H2O [cytosol] + Lead [cytosol] → ADP [cytosol] + H+ [cytosol] + Lead [periplasm] + phosphate [cytosol]. Lead (Pb+2) ABC transporter, periplasmatic, no gene assigned.
- p-Cresol [extracellular space] ⇌ p-Cresol [periplasm]. p-Cresol diffusion extracellular to periplasm, no gene assigned.
- H+ [periplasm] + p-Cresol [periplasm] ⇌ H+ [cytosol] + p-Cresol [cytosol]. p-cresol transport via proton symport, periplasmatic, no gene assigned.
- Protoheme [extracellular space] ⇌ Protoheme [periplasm]. Protoheme diffusion extracellular to periplasm, no gene assigned.
- ATP [cytosol] + H2O [cytosol] + Protoheme [periplasm] → ADP [cytosol] + H+ [cytosol] + Protoheme [cytosol] + phosphate [cytosol]. Heme transport via ABC system, periplasmatic, no gene assigned.
- L-phenylalanine [extracellular space] ⇌ L-phenylalanine [periplasm]. L-phenylalanine diffusion extracellular to periplasm, no gene assigned.
- H+ [periplasm] + L-phenylalanine [periplasm] → H+ [cytosol] + L-phenylalanine [cytosol]. L-phenylalanine transport via proton symport, periplasmatic, no gene assigned.
- L-phenylalanine [periplasm] ⇌ L-phenylalanine [cytosol]. Transport of L-Phenylalanine  via Diffusion, periplasmatic, no gene assigned.
- 3-(3-Hydroxyphenyl)Propionate Glucuronide [extracellular space] ⇌ 3-(3-Hydroxyphenyl)Propionate Glucuronide [periplasm]. 3-(3-Hydroxyphenyl)Propionate Glucuronide diffusion extracellular to periplasm, no gene assigned.
- H+ [periplasm] + 3-(3-Hydroxyphenyl)Propionate Glucuronide [periplasm] → H+ [cytosol] + 3-(3-Hydroxyphenyl)Propionate Glucuronide [cytosol]. Glucuronate transport in via proton symport 3-(3-Hydroxyphenyl)Propionate Glucuronide, periplasmatic, no gene assigned.
- p-hydroxyphenylpropionic acid [cytosol] → p-hydroxyphenylpropionic acid [periplasm]. beta-glucuronidase reaction product export 3-(3-hydroxyphenyl)propionate, periplasmatic, no gene assigned.
- p-hydroxyphenylpropionic acid [extracellular space] ⇌ p-hydroxyphenylpropionic acid [periplasm]. p-hydroxyphenylpropionic acid diffusion extracellular to periplasm, no gene assigned.
- Phenacetin Glucuronide [extracellular space] ⇌ Phenacetin Glucuronide [periplasm]. Phenacetin Glucuronide diffusion extracellular to periplasm, no gene assigned.
- H+ [periplasm] + Phenacetin Glucuronide [periplasm] → H+ [cytosol] + Phenacetin Glucuronide [cytosol]. Glucuronate transport in via proton symport Phenacetin Glucuronide, periplasmatic, no gene assigned.
- Pimelate [extracellular space] ⇌ Pimelate [periplasm]. Pimelate diffusion extracellular to periplasm, no gene assigned.
- Pimelate [periplasm] ⇌ Pimelate [cytosol]. pimelate transport via diffusion, reversible, periplasmatic, no gene assigned.
- ATP [cytosol] + H2O [cytosol] + phosphate [periplasm] → ADP [cytosol] + H+ [cytosol] + 2 phosphate [cytosol]. phosphate transport via ABC system, periplasmatic, no gene assigned.
- H+ [periplasm] + phosphate [periplasm] → H+ [cytosol] + phosphate [cytosol]. PIt6b irreversible, periplasmatic, no gene assigned.
- 3 Sodium [periplasm] + phosphate [periplasm] → 3 Sodium [cytosol] + phosphate [cytosol]. PIt7ir, periplasmatic, no gene assigned.
- phosphate [extracellular space] ⇌ phosphate [periplasm]. hydrogenphosphate diffusion extracellular to periplasm, no gene assigned.
- (R)-Pantothenate [extracellular space] ⇌ (R)-Pantothenate [periplasm]. (R)-Pantothenate diffusion extracellular to periplasm, no gene assigned.
- Sodium [periplasm] + (R)-Pantothenate [periplasm] → Sodium [cytosol] + (R)-Pantothenate [cytosol]. Pantothenate sodium symporter, periplasmatic, no gene assigned.
- H+ [cytosol] + Propionate [cytosol] ⇌ H+ [periplasm] + Propionate [periplasm]. Propionate transport via proton symport reversible, periplasmatic, no gene assigned.
- Propionate [extracellular space] ⇌ Propionate [periplasm]. propionate diffusion extracellular to periplasm, no gene assigned.
- Diphosphate [cytosol] → Diphosphate [periplasm]. Diphosphate exporter, periplasmatic, no gene assigned.
- Diphosphate [extracellular space] ⇌ Diphosphate [periplasm]. Diphosphate diffusion extracellular to periplasm, no gene assigned.
- Phenylpropanoate [extracellular space] ⇌ Phenylpropanoate [periplasm]. Phenylpropanoate diffusion extracellular to periplasm, no gene assigned.
- H+ [periplasm] + Phenylpropanoate [periplasm] ⇌ H+ [cytosol] + Phenylpropanoate [cytosol]. 3-phenylpropionate transport via proton symport, reversible, periplasmatic, no gene assigned.
- Probenecid Acyl Beta-D-Glucuronide [extracellular space] ⇌ Probenecid Acyl Beta-D-Glucuronide [periplasm]. Probenecid Acyl Beta-D-Glucuronide diffusion extracellular to periplasm, no gene assigned.
- H+ [periplasm] + Probenecid Acyl Beta-D-Glucuronide [periplasm] → H+ [cytosol] + Probenecid Acyl Beta-D-Glucuronide [cytosol]. Glucuronate transport in via proton symport Probenecid Acyl Beta-D-Glucuronide, periplasmatic, no gene assigned.
- Probenecid [cytosol] → Probenecid [periplasm]. beta-glucuronidase reaction product export Probenecid, periplasmatic, no gene assigned.
- Probenecid [extracellular space] ⇌ Probenecid [periplasm]. Probenecid diffusion extracellular to periplasm, no gene assigned.
- Prontosil Glucuronide [extracellular space] ⇌ Prontosil Glucuronide [periplasm]. Prontosil Glucuronide diffusion extracellular to periplasm, no gene assigned.
- H+ [periplasm] + Prontosil Glucuronide [periplasm] → H+ [cytosol] + Prontosil Glucuronide [cytosol]. Glucuronate transport in via proton symport Prontosil Glucuronide, periplasmatic, no gene assigned.
- Prontosil [cytosol] → Prontosil [periplasm]. beta-glucuronidase reaction product export Prontosil, periplasmatic, no gene assigned.
- Prontosil [extracellular space] ⇌ Prontosil [periplasm]. Prontosil diffusion extracellular to periplasm, no gene assigned.
- Propranolol Glucuronide [extracellular space] ⇌ Propranolol Glucuronide [periplasm]. Propranolol Glucuronide diffusion extracellular to periplasm, no gene assigned.
- H+ [periplasm] + Propranolol Glucuronide [periplasm] → H+ [cytosol] + Propranolol Glucuronide [cytosol]. Glucuronate transport in via proton symport Propranolol Glucuronide, periplasmatic, no gene assigned.
- Propranolol [cytosol] → Propranolol [periplasm]. beta-glucuronidase reaction product export Propranolol, periplasmatic, no gene assigned.
- Propranolol [extracellular space] ⇌ Propranolol [periplasm]. Propranolol diffusion extracellular to periplasm, no gene assigned.
- L-proline [extracellular space] ⇌ L-proline [periplasm]. L-proline diffusion extracellular to periplasm, no gene assigned.
- L-proline [periplasm] ⇌ L-proline [cytosol]. Transport of Proline via Pat4, periplasmatic, no gene assigned.
- ATP [cytosol] + H2O [cytosol] + L-proline [periplasm] → ADP [cytosol] + H+ [cytosol] + phosphate [cytosol] + L-proline [cytosol]. L-proline transport via ABC system, periplasmatic, no gene assigned.
- H+ [periplasm] + L-proline [periplasm] → H+ [cytosol] + L-proline [cytosol]. L proline transport in via proton symport, periplasmatic, no gene assigned.
- Sodium [periplasm] + L-proline [periplasm] → Sodium [cytosol] + L-proline [cytosol]. Na+/Proline-L Symporter, periplasmatic, no gene assigned.
- Paroxetine Mii Glucuronide [extracellular space] ⇌ Paroxetine Mii Glucuronide [periplasm]. Paroxetine Mii Glucuronide diffusion extracellular to periplasm, no gene assigned.
- H+ [periplasm] + Paroxetine Mii Glucuronide [periplasm] → H+ [cytosol] + Paroxetine Mii Glucuronide [cytosol]. Glucuronate transport in via proton symport Paroxetine Mii Glucuronide, periplasmatic, no gene assigned.
- Paroxetine Mii [cytosol] → Paroxetine Mii [periplasm]. beta-glucuronidase reaction product export Paroxetine Mii, periplasmatic, no gene assigned.
- Paroxetine Mii [extracellular space] ⇌ Paroxetine Mii [periplasm]. Paroxetine Mii diffusion extracellular to periplasm, no gene assigned.
- Paroxetine Mi Glucuronide [extracellular space] ⇌ Paroxetine Mi Glucuronide [periplasm]. Paroxetine Mi Glucuronide diffusion extracellular to periplasm, no gene assigned.
- H+ [periplasm] + Paroxetine Mi Glucuronide [periplasm] → H+ [cytosol] + Paroxetine Mi Glucuronide [cytosol]. Glucuronate transport in via proton symport Paroxetine Mi Glucuronide, periplasmatic, no gene assigned.
- Paroxetine Mi [cytosol] → Paroxetine Mi [periplasm]. beta-glucuronidase reaction product export Paroxetine Mi, periplasmatic, no gene assigned.
- Paroxetine Mi [extracellular space] ⇌ Paroxetine Mi [periplasm]. Paroxetine Mi diffusion extracellular to periplasm, no gene assigned.
- pitavastatin-glucuronide [extracellular space] ⇌ pitavastatin-glucuronide [periplasm]. pitavastatin-glucuronide diffusion extracellular to periplasm, no gene assigned.
- H+ [periplasm] + pitavastatin-glucuronide [periplasm] → H+ [cytosol] + pitavastatin-glucuronide [cytosol]. Glucuronate transport in via proton symport pitavastatin-glucuronide, periplasmatic, no gene assigned.
- pitavastatin [cytosol] → pitavastatin [periplasm]. beta-glucuronidase reaction product export pitavastatin, periplasmatic, no gene assigned.
- pitavastatin [extracellular space] ⇌ pitavastatin [periplasm]. pitavastatin diffusion extracellular to periplasm, no gene assigned.
- pravastatin glucuronide [extracellular space] ⇌ pravastatin glucuronide [periplasm]. pravastatin glucuronide diffusion extracellular to periplasm, no gene assigned.
- H+ [periplasm] + pravastatin glucuronide [periplasm] → H+ [cytosol] + pravastatin glucuronide [cytosol]. Glucuronate transport in via proton symport pravastatin glucuronide, periplasmatic, no gene assigned.
- pravastatin [cytosol] → pravastatin [periplasm]. beta-glucuronidase reaction product export pravastatin, periplasmatic, no gene assigned.
- pravastatin [extracellular space] ⇌ pravastatin [periplasm]. pravastatin diffusion extracellular to periplasm, no gene assigned.
- Pyridoxamine [extracellular space] ⇌ Pyridoxamine [periplasm]. Pyridoxamine diffusion extracellular to periplasm, no gene assigned.
- ATP [cytosol] + H2O [cytosol] + Pyridoxamine [periplasm] → ADP [cytosol] + H+ [cytosol] + phosphate [cytosol] + Pyridoxamine [cytosol]. Pyridoxamine transport via ECF transporter, periplasmatic, no gene assigned.
- Pyridoxine [extracellular space] ⇌ Pyridoxine [periplasm]. Pyridoxine diffusion extracellular to periplasm, no gene assigned.
- ATP [cytosol] + H2O [cytosol] + Pyridoxine [periplasm] → ADP [cytosol] + H+ [cytosol] + phosphate [cytosol] + Pyridoxine [cytosol]. Pyridoxine transport via ECF transporter, periplasmatic, no gene assigned.
- Pyridoxal [extracellular space] ⇌ Pyridoxal [periplasm]. Pyridoxal diffusion extracellular to periplasm, no gene assigned.
- ATP [cytosol] + H2O [cytosol] + Pyridoxal [periplasm] → ADP [cytosol] + H+ [cytosol] + phosphate [cytosol] + Pyridoxal [cytosol]. Pyridoxal transport via ECF transporter, periplasmatic, no gene assigned.
- Lactam N-Glucuronide Of R406 [extracellular space] ⇌ Lactam N-Glucuronide Of R406 [periplasm]. Lactam N-Glucuronide Of R406 diffusion extracellular to periplasm, no gene assigned.
- H+ [periplasm] + Lactam N-Glucuronide Of R406 [periplasm] → H+ [cytosol] + Lactam N-Glucuronide Of R406 [cytosol]. Glucuronate transport in via proton symport Lactam N-Glucuronide Of R406, periplasmatic, no gene assigned.
- R406 [cytosol] → R406 [periplasm]. beta-glucuronidase reaction product export R406, periplasmatic, no gene assigned.
- R406 [extracellular space] ⇌ R406 [periplasm]. R406 diffusion extracellular to periplasm, no gene assigned.
- Glucuronide R529 [extracellular space] ⇌ Glucuronide R529 [periplasm]. Glucuronide R529 diffusion extracellular to periplasm, no gene assigned.
- H+ [periplasm] + Glucuronide R529 [periplasm] → H+ [cytosol] + Glucuronide R529 [cytosol]. Glucuronate transport in via proton symport Glucuronide R529, periplasmatic, no gene assigned.
- R529 [cytosol] → R529 [periplasm]. beta-glucuronidase reaction product export R529, periplasmatic, no gene assigned.
- R529 [extracellular space] ⇌ R529 [periplasm]. R529 diffusion extracellular to periplasm, no gene assigned.
- R788 (Fostamatinib) [extracellular space] ⇌ R788 (Fostamatinib) [periplasm]. R788 (Fostamatinib) diffusion extracellular to periplasm, no gene assigned.
- regorafenib-N-ß-glucuronide [extracellular space] ⇌ regorafenib-N-ß-glucuronide [periplasm]. regorafenib-N-?î?Ö-glucuronide diffusion extracellular to periplasm, no gene assigned.
- H+ [periplasm] + regorafenib-N-ß-glucuronide [periplasm] → H+ [cytosol] + regorafenib-N-ß-glucuronide [cytosol]. Glucuronate transport in via proton symport regorafenib-glucuronide, periplasmatic, no gene assigned.
- Regorafenib [cytosol] → Regorafenib [periplasm]. beta-glucuronidase reaction product export regorafenib, periplasmatic, no gene assigned.
- Regorafenib [extracellular space] ⇌ Regorafenib [periplasm]. Regorafenib diffusion extracellular to periplasm, no gene assigned.
- Repaglinide Acyl-Beta-D-Glucuronide [extracellular space] ⇌ Repaglinide Acyl-Beta-D-Glucuronide [periplasm]. Repaglinide Acyl-Beta-D-Glucuronide diffusion extracellular to periplasm, no gene assigned.
- H+ [periplasm] + Repaglinide Acyl-Beta-D-Glucuronide [periplasm] → H+ [cytosol] + Repaglinide Acyl-Beta-D-Glucuronide [cytosol]. Glucuronate transport in via proton symport Repaglinide Acyl-Beta-D-Glucuronide, periplasmatic, no gene assigned.
- Repaglinide [cytosol] → Repaglinide [periplasm]. beta-glucuronidase reaction product export Repaglinide, periplasmatic, no gene assigned.
- Repaglinide [extracellular space] ⇌ Repaglinide [periplasm]. Repaglinide diffusion extracellular to periplasm, no gene assigned.
- Riboflavin [extracellular space] ⇌ Riboflavin [periplasm]. Riboflavin diffusion extracellular to periplasm, no gene assigned.
- H+ [periplasm] + Riboflavin [periplasm] ⇌ H+ [cytosol] + Riboflavin [cytosol]. riboflavin transport in via proton symport reversible, periplasmatic, no gene assigned.
- D-ribose [extracellular space] ⇌ D-ribose [periplasm]. D-ribose diffusion extracellular to periplasm, no gene assigned.
- ATP [cytosol] + H2O [cytosol] + D-ribose [periplasm] → ADP [cytosol] + H+ [cytosol] + phosphate [cytosol] + D-ribose [cytosol]. D-ribose transport via ABC system, periplasmatic (EC 3.6.3.17), no gene assigned.
- ATP [cytosol] + H2O [cytosol] + D-ribose [cytosol] → ADP [cytosol] + H+ [cytosol] + phosphate [cytosol] + D-ribose [periplasm]. D-ribose transport out via ABC system, periplasmatic, no gene assigned.
- SKF 104557 Carbamyl Glucuronide [extracellular space] ⇌ SKF 104557 Carbamyl Glucuronide [periplasm]. SKF 104557 Carbamyl Glucuronide diffusion extracellular to periplasm, no gene assigned.
- H+ [periplasm] + SKF 104557 Carbamyl Glucuronide [periplasm] → H+ [cytosol] + SKF 104557 Carbamyl Glucuronide [cytosol]. Glucuronate transport in via proton symport SKF 104557 Carbamyl Glucuronide, periplasmatic, no gene assigned.
- SKF 104557 (N-Despropyl Ropinirole) [cytosol] → SKF 104557 (N-Despropyl Ropinirole) [periplasm]. beta-glucuronidase reaction product export SKF 104557  (N-Despropyl Ropinirole), periplasmatic, no gene assigned.
- SKF 104557 (N-Despropyl Ropinirole) [extracellular space] ⇌ SKF 104557 (N-Despropyl Ropinirole) [periplasm]. SKF 104557  (N-Despropyl Ropinirole) diffusion extracellular to periplasm, no gene assigned.
- SKF 96990 Glucuronide [extracellular space] ⇌ SKF 96990 Glucuronide [periplasm]. SKF 96990 Glucuronide diffusion extracellular to periplasm, no gene assigned.
- H+ [periplasm] + SKF 96990 Glucuronide [periplasm] → H+ [cytosol] + SKF 96990 Glucuronide [cytosol]. Glucuronate transport in via proton symport SKF 96990 Glucuronide, periplasmatic, no gene assigned.
- SKF 96990 [cytosol] → SKF 96990 [periplasm]. beta-glucuronidase reaction product export SKF 96990, periplasmatic, no gene assigned.
- SKF 96990 [extracellular space] ⇌ SKF 96990 [periplasm]. SKF 96990 diffusion extracellular to periplasm, no gene assigned.
- SKF 89124 Glucuronide [extracellular space] ⇌ SKF 89124 Glucuronide [periplasm]. SKF 89124 Glucuronide diffusion extracellular to periplasm, no gene assigned.
- H+ [periplasm] + SKF 89124 Glucuronide [periplasm] → H+ [cytosol] + SKF 89124 Glucuronide [cytosol]. Glucuronate transport in via proton symport SKF 89124 Glucuronide, periplasmatic, no gene assigned.
- Hydroxy Ropinirole [cytosol] → Hydroxy Ropinirole [periplasm]. beta-glucuronidase reaction product export Hydroxy Ropinirole, periplasmatic, no gene assigned.
- Hydroxy Ropinirole [extracellular space] ⇌ Hydroxy Ropinirole [periplasm]. Hydroxy Ropinirole diffusion extracellular to periplasm, no gene assigned.
- rosuvastatin-glucuronide [extracellular space] ⇌ rosuvastatin-glucuronide [periplasm]. rosuvastatin-glucuronide diffusion extracellular to periplasm, no gene assigned.
- H+ [periplasm] + rosuvastatin-glucuronide [periplasm] → H+ [cytosol] + rosuvastatin-glucuronide [cytosol]. Glucuronate transport in via proton symport rosuvastatin-glucuronide, periplasmatic, no gene assigned.
- rosuvastatin [cytosol] → rosuvastatin [periplasm]. beta-glucuronidase reaction product export rosuvastatin, periplasmatic, no gene assigned.
- rosuvastatin [extracellular space] ⇌ rosuvastatin [periplasm]. rosuvastatin diffusion extracellular to periplasm, no gene assigned.
- R-6-Hydroxywarfarin Glucuronate [extracellular space] ⇌ R-6-Hydroxywarfarin Glucuronate [periplasm]. R-6-Hydroxywarfarin Glucuronate diffusion extracellular to periplasm, no gene assigned.
- R-6-Hydroxywarfarin Glucuronate [periplasm] + H+ [periplasm] → R-6-Hydroxywarfarin Glucuronate [cytosol] + H+ [cytosol]. Glucuronate transport in via proton symport R-6-Hydroxywarfarin Glucuronate, periplasmatic, no gene assigned.
- R-6-Hydroxywarfarin [cytosol] → R-6-Hydroxywarfarin [periplasm]. beta-glucuronidase reaction product export R-6-Hydroxywarfarin, periplasmatic, no gene assigned.
- R-6-Hydroxywarfarin [extracellular space] ⇌ R-6-Hydroxywarfarin [periplasm]. R-6-Hydroxywarfarin diffusion extracellular to periplasm, no gene assigned.
- R-7-Hydroxy Warfarin Glucuronate [extracellular space] ⇌ R-7-Hydroxy Warfarin Glucuronate [periplasm]. R-7-Hydroxy Warfarin Glucuronate diffusion extracellular to periplasm, no gene assigned.
- R-7-Hydroxy Warfarin Glucuronate [periplasm] + H+ [periplasm] → R-7-Hydroxy Warfarin Glucuronate [cytosol] + H+ [cytosol]. Glucuronate transport in via proton symport R-7-Hydroxy Warfarin Glucuronate, periplasmatic, no gene assigned.
- R-7-Hydroxywarfarin [cytosol] → R-7-Hydroxywarfarin [periplasm]. beta-glucuronidase reaction product export R-7-Hydroxywarfarin, periplasmatic, no gene assigned.
- R-7-Hydroxywarfarin [extracellular space] ⇌ R-7-Hydroxywarfarin [periplasm]. R-7-Hydroxywarfarin diffusion extracellular to periplasm, no gene assigned.
- R-8-Hydroxywarfarin Glucuronate [extracellular space] ⇌ R-8-Hydroxywarfarin Glucuronate [periplasm]. R-8-Hydroxywarfarin Glucuronate diffusion extracellular to periplasm, no gene assigned.
- R-8-Hydroxywarfarin Glucuronate [periplasm] + H+ [periplasm] → R-8-Hydroxywarfarin Glucuronate [cytosol] + H+ [cytosol]. Glucuronate transport in via proton symport R-8-Hydroxywarfarin Glucuronate, periplasmatic, no gene assigned.
- R-8-Hydroxywarfarin [cytosol] → R-8-Hydroxywarfarin [periplasm]. beta-glucuronidase reaction product export R-8-Hydroxywarfarin, periplasmatic, no gene assigned.
- R-8-Hydroxywarfarin [extracellular space] ⇌ R-8-Hydroxywarfarin [periplasm]. R-8-Hydroxywarfarin diffusion extracellular to periplasm, no gene assigned.
- Salicin [extracellular space] ⇌ Salicin [periplasm]. Salicin diffusion extracellular to periplasm, no gene assigned.
- Phosphoenolpyruvate [cytosol] + Salicin [periplasm] → Pyruvate [cytosol] + Salicin 6-phosphate [cytosol]. salicin transport via PEP:Pyr PTS, periplasmatic, no gene assigned.
- D-glucitol [extracellular space] ⇌ D-glucitol [periplasm]. D-glucitol diffusion extracellular to periplasm, no gene assigned.
- Phosphoenolpyruvate [cytosol] + D-glucitol [periplasm] → Pyruvate [cytosol] + D-Sorbitol 6-phosphate [cytosol]. D sorbitol transport via PEPPyr PTS, periplasmatic, no gene assigned.
- Sb-611855 (Intermediate Of M3) [cytosol] → Sb-611855 (Intermediate Of M3) [periplasm]. beta-glucuronidase reaction product export Sb-611855 (Intermediate Of M3), periplasmatic, no gene assigned.
- Sb-611855 (Intermediate Of M3) [extracellular space] ⇌ Sb-611855 (Intermediate Of M3) [periplasm]. Sb-611855 (Intermediate Of M3) diffusion extracellular to periplasm, no gene assigned.
- Sb_Y (Intermediate Of M4) [cytosol] → Sb_Y (Intermediate Of M4) [periplasm]. beta-glucuronidase reaction product export Sb_Y (Intermediate Of M4), periplasmatic, no gene assigned.
- Sb_Y (Intermediate Of M4) [extracellular space] ⇌ Sb_Y (Intermediate Of M4) [periplasm]. Sb_Y (Intermediate Of M4) diffusion extracellular to periplasm, no gene assigned.
- SCH 488128 [extracellular space] ⇌ SCH 488128 [periplasm]. SCH 488128 diffusion extracellular to periplasm, no gene assigned.
- H+ [periplasm] + SCH 488128 [periplasm] → H+ [cytosol] + SCH 488128 [cytosol]. Glucuronate transport in via proton symport SCH 488128, periplasmatic, no gene assigned.
- SCH 57871 Glucuronide [extracellular space] ⇌ SCH 57871 Glucuronide [periplasm]. SCH 57871 Glucuronide diffusion extracellular to periplasm, no gene assigned.
- H+ [periplasm] + SCH 57871 Glucuronide [periplasm] → H+ [cytosol] + SCH 57871 Glucuronide [cytosol]. Glucuronate transport in via proton symport SCH 57871 Glucuronide, periplasmatic, no gene assigned.